A KEGG organism pathway
Organism: Haloprofundus sp. MHR1 (Prokaryotes > Archaea > Methanobacteriota > Haloprofundus) (part 1 of 2)
Genes are placed on KEGG's reference pathway by orthology. The organism may not use every step.

Reaction sequence 1
1) 5-Amino-6-(1-D-ribitylamino)uracil <=> 5-Amino-5-(4-hydroxybenzyl)-6-(D-ribitylimino)-5,6-dihydrouracil. 5-Amino-6-(1-D-ribitylamino)uracil + L-Tyrosine + S-Adenosyl-L-methionine <=> 5-Amino-5-(4-hydroxybenzyl)-6-(D-ribitylimino)-5,6-dihydrouracil + Iminoglycine + L-Methionine + 5'-Deoxyadenosine (R12161, EC 2.5.1.147). Catalysed by 5-amino-6-(D-ribitylamino)uracil---L-tyrosine 4-hydroxyphenyl transferase: cofH (FCF25_02470).
2) 5-Amino-5-(4-hydroxybenzyl)-6-(D-ribitylimino)-5,6-dihydrouracil <=> 7,8-Didemethyl-8-hydroxy-5-deazariboflavin. 5-Amino-5-(4-hydroxybenzyl)-6-(D-ribitylimino)-5,6-dihydrouracil + S-Adenosyl-L-methionine <=> 7,8-Didemethyl-8-hydroxy-5-deazariboflavin + Ammonia + L-Methionine + 5'-Deoxyadenosine (R12162, EC 4.3.1.32). Catalysed by 7,8-didemethyl-8-hydroxy-5-deazariboflavin synthase: cofG (FCF25_02485).
3) New starting compound: (2S)-2-Phospholactate <=> (2S)-Lactyl-2-diphospho-5'-guanosine. (2S)-2-Phospholactate + GTP <=> (2S)-Lactyl-2-diphospho-5'-guanosine + Diphosphate (R09397, EC 2.7.7.68). Catalysed by 2-phospho-L-lactate/phosphoenolpyruvate guanylyltransferase: cofC (FCF25_02490).
4) (2S)-Lactyl-2-diphospho-5'-guanosine + 7,8-Didemethyl-8-hydroxy-5-deazariboflavin <=> Coenzyme F420-0. 7,8-Didemethyl-8-hydroxy-5-deazariboflavin + (2S)-Lactyl-2-diphospho-5'-guanosine <=> Coenzyme F420-0 + GMP (R09398, EC 2.7.8.28). Catalysed by LPPG:FO 2-phospho-L-lactate transferase: FCF25_04540.
5) Coenzyme F420-0 <=> Coenzyme F420-1. Coenzyme F420-0 + GTP + L-Glutamate <=> Coenzyme F420-1 + GDP + Orthophosphate (R09399, EC 6.3.2.31). Catalysed by coenzyme F420-0:L-glutamate ligase / coenzyme F420-1:gamma-L-glutamate ligase: FCF25_00720.
6) Coenzyme F420-1 <=> Coenzyme F420. Coenzyme F420-1 + GTP + L-Glutamate <=> Coenzyme F420 + GDP + Orthophosphate (R09400, EC 6.3.2.34). Catalysed by coenzyme F420-0:L-glutamate ligase / coenzyme F420-1:gamma-L-glutamate ligase: FCF25_00720.

Reaction sequence 2
1) D-Gluconic acid <=> 2-Dehydro-3-deoxy-D-gluconate. D-Gluconic acid <=> 2-Dehydro-3-deoxy-D-gluconate + H2O (R01538, EC 4.2.1.140). Catalysed by gluconate/galactonate dehydratase: FCF25_14340.
2) 2-Dehydro-3-deoxy-D-gluconate <=> 2-Dehydro-3-deoxy-6-phospho-D-gluconate. ATP + 2-Dehydro-3-deoxy-D-gluconate <=> ADP + 2-Dehydro-3-deoxy-6-phospho-D-gluconate (R01541, EC 2.7.1.45). Catalysed by 2-dehydro-3-deoxygluconokinase: FCF25_09455.
3) 2-Dehydro-3-deoxy-6-phospho-D-gluconate <=> D-Glyceraldehyde 3-phosphate + Pyruvate (R05605, EC 4.1.2.14, 4.1.2.55). Catalysed by 2-dehydro-3-deoxyphosphogluconate aldolase / (4S)-4-hydroxy-2-oxoglutarate aldolase: eda (FCF25_12755).
4) D-Glyceraldehyde 3-phosphate <=> 3-Phospho-D-glyceroyl phosphate. D-Glyceraldehyde 3-phosphate + Orthophosphate + NAD+ <=> 3-Phospho-D-glyceroyl phosphate + NADH + H+ (R01061, EC 1.2.1.12, 1.2.1.59). Catalysed by glyceraldehyde 3-phosphate dehydrogenase (phosphorylating): gap (FCF25_09260); glyceraldehyde-3-phosphate dehydrogenase (NAD(P)+) (phosphorylating): FCF25_09235. Alternatively: D-Glyceraldehyde 3-phosphate + Orthophosphate + NADP+ <=> 3-Phospho-D-glyceroyl phosphate + NADPH + H+ (R01063, EC 1.2.1.59). Catalysed by glyceraldehyde-3-phosphate dehydrogenase (NAD(P)+) (phosphorylating): FCF25_09235.
5) 3-Phospho-D-glyceroyl phosphate <=> 3-Phospho-D-glycerate. ATP + 3-Phospho-D-glycerate <=> ADP + 3-Phospho-D-glyceroyl phosphate (R01512, EC 2.7.2.3). Catalysed by phosphoglycerate kinase: FCF25_09250.

Reaction sequence 3
1) Phosphoenolpyruvate + CO2 <=> Oxaloacetate. Orthophosphate + Oxaloacetate <=> H2O + Phosphoenolpyruvate + CO2 (R00345, EC 4.1.1.31). Catalysed by phosphoenolpyruvate carboxylase: FCF25_02935.
2) Oxaloacetate <=> (S)-Malate. (S)-Malate + NAD+ <=> Oxaloacetate + NADH + H+ (R00342, EC 1.1.1.37). Catalysed by malate dehydrogenase: FCF25_06645.

Reaction sequence 4 (genes listed for only part of it)
1) Acetyl-CoA <=> Pyruvate. 2 Reduced ferredoxin + Acetyl-CoA + CO2 + 2 H+ <=> 2 Oxidized ferredoxin + Pyruvate + CoA (R01196, EC 1.2.7.1, 1.2.7.11). Catalysed by pyruvate ferredoxin oxidoreductase alpha subunit: FCF25_13145; pyruvate ferredoxin oxidoreductase beta subunit: FCF25_13140; 2-oxoglutarate/2-oxoacid ferredoxin oxidoreductase subunit alpha: FCF25_11445; 2-oxoglutarate/2-oxoacid ferredoxin oxidoreductase subunit beta: FCF25_11440.
2) Pyruvate <=> Phosphoenolpyruvate. ATP + Pyruvate + H2O <=> AMP + Phosphoenolpyruvate + Orthophosphate (R00199, EC 2.7.9.2). Catalysed by pyruvate, water dikinase: ppsA (FCF25_10545).
3) Phosphoenolpyruvate <=> Oxaloacetate. Reaction R00345 (FCF25_02935), as in step 1 of reaction sequence 3.
4) Oxaloacetate <=> (S)-Malate. Reaction R00342 (FCF25_06645), as in step 2 of reaction sequence 3.
5) (S)-Malate <=> Fumarate. (S)-Malate <=> Fumarate + H2O (R01082, EC 4.2.1.2). Catalysed by fumarate hydratase, class II: FCF25_05750.
6) Fumarate <=> Succinate. Quinone + Succinate <=> Hydroquinone + Fumarate (R02164, EC 1.3.5.1). Catalysed by succinate dehydrogenase flavoprotein subunit: FCF25_01295, FCF25_04820; succinate dehydrogenase iron-sulfur subunit: FCF25_04815; succinate dehydrogenase cytochrome b subunit: sdhC (FCF25_04805); succinate dehydrogenase membrane anchor subunit: FCF25_04810.
7) Succinate <=> Succinyl-CoA. ATP + Succinate + CoA <=> ADP + Orthophosphate + Succinyl-CoA (R00405, EC 6.2.1.5). Catalysed by succinyl-CoA synthetase alpha subunit: sucD (FCF25_04440); succinyl-CoA synthetase beta subunit: sucC (FCF25_04445).
8) Succinyl-CoA <=> Succinate semialdehyde. Reaction R09280. No gene is listed for this step.
9) Succinate semialdehyde <=> 4-Hydroxybutanoic acid. Reaction R09281. No gene is listed for this step.
10) 4-Hydroxybutanoic acid <=> 4-Hydroxybutyryl-CoA. Reaction R09279. No gene is listed for this step.
11) 4-Hydroxybutyryl-CoA <=> Crotonoyl-CoA. Reaction R10782. No gene is listed for this step.
12) Crotonoyl-CoA <=> (S)-3-Hydroxybutanoyl-CoA. (S)-3-Hydroxybutanoyl-CoA <=> Crotonoyl-CoA + H2O (R03026, EC 4.2.1.17). Catalysed by enoyl-CoA hydratase / 3-hydroxyacyl-CoA dehydrogenase: FCF25_04785.
13) (S)-3-Hydroxybutanoyl-CoA <=> Acetoacetyl-CoA. (S)-3-Hydroxybutanoyl-CoA + NAD+ <=> Acetoacetyl-CoA + NADH + H+ (R01975, EC 1.1.1.35). Catalysed by enoyl-CoA hydratase / 3-hydroxyacyl-CoA dehydrogenase: FCF25_04785.
14) Acetoacetyl-CoA <=> Acetyl-CoA. 2 Acetyl-CoA <=> CoA + Acetoacetyl-CoA (R00238, EC 2.3.1.16, 2.3.1.9). Catalysed by acetyl-CoA C-acetyltransferase: FCF25_08295, FCF25_11160, FCF25_12435; acetyl-CoA acyltransferase: FCF25_00830.

Reaction sequence 5 (genes listed for only part of it)
1) Acetyl-CoA <=> Pyruvate. Reaction R01196 (FCF25_13145, FCF25_13140, FCF25_11445, FCF25_11440), as in step 1 of reaction sequence 4.
2) Pyruvate <=> Phosphoenolpyruvate. Reaction R00199 (ppsA), as in step 2 of reaction sequence 4.
3) Phosphoenolpyruvate <=> Oxaloacetate. Reaction R00345 (FCF25_02935), as in step 1 of reaction sequence 3.
4) Oxaloacetate <=> (S)-Malate. Reaction R00342 (FCF25_06645), as in step 2 of reaction sequence 3.
5) (S)-Malate <=> Fumarate. Reaction R01082 (FCF25_05750), as in step 5 of reaction sequence 4.
6) Fumarate <=> Succinate. Reaction R02164 (FCF25_01295, FCF25_04820, FCF25_04815, sdhC, FCF25_04810), as in step 6 of reaction sequence 4.
7) Succinate <=> Succinyl-CoA. Reaction R00405 (sucD, sucC), as in step 7 of reaction sequence 4.
8) Succinyl-CoA <=> 2-Oxoglutarate. 2 Reduced ferredoxin + Succinyl-CoA + CO2 + 2 H+ <=> 2 Oxidized ferredoxin + 2-Oxoglutarate + CoA (R01197, EC 1.2.7.11, 1.2.7.3). Catalysed by 2-oxoglutarate/2-oxoacid ferredoxin oxidoreductase subunit alpha: FCF25_11445; 2-oxoglutarate/2-oxoacid ferredoxin oxidoreductase subunit beta: FCF25_11440.
9) 2-Oxoglutarate <=> Isocitrate. Isocitrate + NADP+ <=> 2-Oxoglutarate + CO2 + NADPH + H+ (R00267, EC 1.1.1.42). Catalysed by isocitrate dehydrogenase: icd (FCF25_02805).
10) Isocitrate <=> cis-Aconitate. Reaction R01900. No gene is listed for this step.
11) cis-Aconitate <=> Citrate. Reaction R01325. No gene is listed for this step.
12) Citrate <=> (3S)-Citryl-CoA. Reaction R01322. No gene is listed for this step.
13) (3S)-Citryl-CoA <=> Oxaloacetate + Acetyl-CoA. Reaction R00354. No gene is listed for this step.

Reaction sequence 6 (genes listed for only part of it)
1) Glycine <=> L-Serine. 5,10-Methylenetetrahydrofolate + Glycine + H2O <=> Tetrahydrofolate + L-Serine (R00945, EC 2.1.2.1). Catalysed by glycine hydroxymethyltransferase: FCF25_05510.
2) L-Serine <=> Hydroxypyruvate. L-Serine + Glyoxylate <=> Hydroxypyruvate + Glycine (R00588, EC 2.6.1.45). Catalysed by alanine-glyoxylate transaminase / serine-glyoxylate transaminase / serine-pyruvate transaminase: FCF25_00010.
3) Hydroxypyruvate <=> D-Glycerate. Reaction R01388. No gene is listed for this step.
4) D-Glycerate <=> 2-Phospho-D-glycerate. D-Glycerate + ATP <=> 2-Phospho-D-glycerate + ADP (R08572, EC 2.7.1.165). Catalysed by glycerate 2-kinase: FCF25_14685.
5) 2-Phospho-D-glycerate <=> Phosphoenolpyruvate. 2-Phospho-D-glycerate <=> Phosphoenolpyruvate + H2O (R00658, EC 4.2.1.11). Catalysed by enolase 1/2/3: FCF25_05025.
6) Phosphoenolpyruvate <=> Oxaloacetate. Reaction R00345 (FCF25_02935), as in step 1 of reaction sequence 3.
7) Oxaloacetate <=> (S)-Malate. Reaction R00342 (FCF25_06645), as in step 2 of reaction sequence 3.
8) (S)-Malate <=> L-Malyl-CoA. Reaction R01256. No gene is listed for this step.
9) L-Malyl-CoA <=> Glyoxylate. Reaction R00473. No gene is listed for this step.
10) Glyoxylate <=> Glycine. Reaction R00588 (FCF25_00010), as in step 2 of reaction sequence 6.

Reaction sequence 7 (genes listed for only part of it)
1) D-Gluconic acid <=> 2-Dehydro-3-deoxy-D-gluconate. Reaction R01538 (FCF25_14340), as in step 1 of reaction sequence 2.
2) 2-Dehydro-3-deoxy-D-gluconate <=> D-Glyceraldehyde + Pyruvate. Reaction R08570. No gene is listed for this step.
3) New starting compound: D-Galactonate <=> 2-Dehydro-3-deoxy-D-galactonate. D-Galactonate <=> 2-Dehydro-3-deoxy-D-galactonate + H2O (R03033, EC 4.2.1.140). Catalysed by gluconate/galactonate dehydratase: FCF25_14340.
4) 2-Dehydro-3-deoxy-D-galactonate <=> D-Glyceraldehyde + Pyruvate. Reaction R10616. No gene is listed for this step.
5) D-Glyceraldehyde <=> D-Glycerate. D-Glyceraldehyde + H2O + Oxidized ferredoxin <=> D-Glycerate + H+ + Reduced ferredoxin (R08571, EC 1.2.7.5). Catalysed by aldehyde:ferredoxin oxidoreductase: FCF25_00815, FCF25_02310, FCF25_02430.

Reaction sequence 8 (genes listed for only part of it)
1) beta-D-Glucose 6-phosphate <=> D-Glucono-1,5-lactone 6-phosphate. beta-D-Glucose 6-phosphate + NAD+ <=> D-Glucono-1,5-lactone 6-phosphate + NADH + H+ (R10907, EC 1.1.1.388). Catalysed by NAD+ dependent glucose-6-phosphate dehydrogenase: FCF25_06995, FCF25_09350.
2) D-Glucono-1,5-lactone 6-phosphate <=> 6-Phospho-D-gluconate. Reaction R02035. No gene is listed for this step.
3) 6-Phospho-D-gluconate <=> D-Ribulose 5-phosphate. 6-Phospho-D-gluconate + NADP+ <=> D-Ribulose 5-phosphate + CO2 + NADPH + H+ (R01528, EC 1.1.1.44). Catalysed by 6-phosphogluconate dehydrogenase: gnd (FCF25_00350). Alternatively: 6-Phospho-D-gluconate + NAD+ <=> D-Ribulose 5-phosphate + CO2 + NADH + H+ (R10221, EC 1.1.1.343). Catalysed by 6-phosphogluconate dehydrogenase: gnd.

Further reactions
  Acetyl-CoA <=> Malonyl-CoA. ATP + Acetyl-CoA + HCO3- <=> ADP + Orthophosphate + Malonyl-CoA (R00742, EC 6.4.1.2). Catalysed by acetyl-CoA/propionyl-CoA/long-chain acyl-CoA carboxylase, biotin carboxylase, biotin carboxyl carrier protein: FCF25_04505; acetyl-CoA/propionyl-CoA carboxylase carboxyl transferase subunit: FCF25_04490; acetyl-CoA/propionyl-CoA carboxylase, PccX subunit: FCF25_04495.
  Propanoyl-CoA <=> (S)-Methylmalonyl-CoA. ATP + Propanoyl-CoA + HCO3- <=> ADP + Orthophosphate + (S)-Methylmalonyl-CoA (R01859, EC 6.4.1.3). Catalysed by acetyl-CoA/propionyl-CoA/long-chain acyl-CoA carboxylase, biotin carboxylase, biotin carboxyl carrier protein: FCF25_04505; acetyl-CoA/propionyl-CoA carboxylase carboxyl transferase subunit: FCF25_04490; acetyl-CoA/propionyl-CoA carboxylase, PccX subunit: FCF25_04495.
  (S)-Methylmalonyl-CoA <=> (R)-Methylmalonyl-CoA. (R)-Methylmalonyl-CoA <=> (S)-Methylmalonyl-CoA (R02765, EC 5.1.99.1). Catalysed by methylmalonyl-CoA/ethylmalonyl-CoA epimerase: mce (FCF25_14320).
  (R)-Methylmalonyl-CoA <=> Succinyl-CoA (R00833, EC 5.4.99.2). Catalysed by methylmalonyl-CoA mutase, N-terminal domain: FCF25_11475, FCF25_13460; methylmalonyl-CoA mutase, C-terminal domain: FCF25_11135.
  (2S)-Ethylmalonyl-CoA <=> (2R)-Ethylmalonyl-CoA (R09979, EC 5.1.99.1). Catalysed by methylmalonyl-CoA/ethylmalonyl-CoA epimerase: mce.
  Oxaloacetate + Acetyl-CoA <=> Citrate. Citrate + CoA <=> Acetyl-CoA + H2O + Oxaloacetate (R00351, EC 2.3.3.5). Catalysed by 2-methylcitrate synthase: FCF25_08385.
  Isocitrate <=> Oxalosuccinate. Isocitrate + NADP+ <=> Oxalosuccinate + NADPH + H+ (R01899, EC 1.1.1.42). Catalysed by isocitrate dehydrogenase: icd.
  Oxalosuccinate <=> 2-Oxoglutarate. Oxalosuccinate <=> 2-Oxoglutarate + CO2 (R00268, EC 1.1.1.42). Catalysed by isocitrate dehydrogenase: icd.
  2-Oxoglutarate <=> L-Glutamate. L-Glutamate + NADP+ + H2O <=> 2-Oxoglutarate + Ammonia + NADPH + H+ (R00248, EC 1.4.1.3). Catalysed by glutamate dehydrogenase (NAD(P)+): FCF25_13615, FCF25_13625.
  D-Glyceraldehyde 3-phosphate <=> Glycerone phosphate (R01015, EC 5.3.1.1). Catalysed by triosephosphate isomerase (TIM): tpiA (FCF25_13110).
  D-Glyceraldehyde 3-phosphate + Glycerone phosphate <=> D-Fructose 1,6-bisphosphate. D-Fructose 1,6-bisphosphate <=> Glycerone phosphate + D-Glyceraldehyde 3-phosphate (R01068, EC 4.1.2.13). Catalysed by fructose-bisphosphate aldolase, class I: FCF25_13655; fructose-bisphosphate aldolase / 2-amino-3,7-dideoxy-D-threo-hept-6-ulosonate synthase: FCF25_10565.
  D-Fructose 1,6-bisphosphate <=> D-Fructose 6-phosphate. D-Fructose 1,6-bisphosphate + H2O <=> D-Fructose 6-phosphate + Orthophosphate (R00762, EC 3.1.3.11). Catalysed by fructose-1,6-bisphosphatase I: FCF25_13650.
  D-Erythrose 4-phosphate + Glycerone phosphate <=> Sedoheptulose 1,7-bisphosphate. Sedoheptulose 1,7-bisphosphate <=> Glycerone phosphate + D-Erythrose 4-phosphate (R01829, EC 4.1.2.13). Catalysed by fructose-bisphosphate aldolase, class I: FCF25_13655.
  D-Ribose 5-phosphate <=> D-Ribulose 5-phosphate (R01056, EC 5.3.1.6). Catalysed by ribose 5-phosphate isomerase A: rpiA (FCF25_07600).
  5-Oxopentanoate <=> Glutarate. 5-Oxopentanoate + NAD+ + H2O <=> Glutarate + NADH + H+ (R02401, EC 1.2.1.20). Catalysed by succinate-semialdehyde dehydrogenase / glutarate-semialdehyde dehydrogenase: FCF25_14700.
  Glutaryl-CoA <=> Crotonoyl-CoA. Glutaryl-CoA + Electron-transferring flavoprotein <=> Crotonoyl-CoA + Reduced electron-transferring flavoprotein + CO2 (R02488, EC 1.3.8.6). Catalysed by glutaryl-CoA dehydrogenase: FCF25_07765.
  D-Fructose 6-phosphate <=> alpha-D-Glucose 6-phosphate. alpha-D-Glucose 6-phosphate <=> D-Fructose 6-phosphate (R13199, EC 5.3.1.9). Catalysed by glucose-6-phosphate isomerase: FCF25_01225.
  alpha-D-Glucose 6-phosphate <=> beta-D-Glucose 6-phosphate (R02739, EC 5.3.1.9). Catalysed by glucose-6-phosphate isomerase: FCF25_01225.
  Phenylacetic acid <=> Phenylacetyl-CoA. ATP + Phenylacetic acid + CoA <=> AMP + Diphosphate + Phenylacetyl-CoA (R02539, EC 6.2.1.30). Catalysed by phenylacetate-CoA ligase: FCF25_15355.
  Phenylacetyl-CoA <=> 2-(1,2-Epoxy-1,2-dihydrophenyl)acetyl-CoA. Phenylacetyl-CoA + Oxygen + NADPH + H+ <=> 2-(1,2-Epoxy-1,2-dihydrophenyl)acetyl-CoA + H2O + NADP+ (R09838, EC 1.14.13.149). Catalysed by ring-1,2-phenylacetyl-CoA epoxidase subunit PaaA: paaA (FCF25_15300); ring-1,2-phenylacetyl-CoA epoxidase subunit PaaB: FCF25_15295; ring-1,2-phenylacetyl-CoA epoxidase subunit PaaC: paaC (FCF25_15290).
  (3S)-3-Hydroxyadipyl-CoA <=> 3-Oxoadipyl-CoA. (3S)-3-Hydroxyadipyl-CoA + NAD+ <=> 3-Oxoadipyl-CoA + NADH + H+ (R06941, EC 1.1.1.157). Catalysed by 3-hydroxybutyryl-CoA dehydrogenase: FCF25_13665, FCF25_15375.
  3-Oxoadipyl-CoA <=> Succinyl-CoA. Succinyl-CoA + Acetyl-CoA <=> CoA + 3-Oxoadipyl-CoA (R00829, EC 2.3.1.16). Catalysed by acetyl-CoA acyltransferase: FCF25_00830.
  5-Formyl-5,6,7,8-tetrahydromethanopterin <=> 5,10-Methenyltetrahydromethanopterin. 5,10-Methenyltetrahydromethanopterin + H2O <=> 5-Formyl-5,6,7,8-tetrahydromethanopterin + H+ (R03464, EC 3.5.4.27). Catalysed by methenyltetrahydromethanopterin cyclohydrolase: FCF25_02980.
  5,10-Methylenetetrahydromethanopterin <=> 5-Methyl-5,6,7,8-tetrahydromethanopterin. 5,10-Methylenetetrahydromethanopterin + Reduced coenzyme F420 <=> 5-Methyl-5,6,7,8-tetrahydromethanopterin + Coenzyme F420 (R04464, EC 1.5.98.2). Catalysed by 5,10-methylenetetrahydromethanopterin reductase: FCF25_00710.
  Acetate <=> Acetyl-CoA. ATP + Acetate + CoA <=> AMP + Diphosphate + Acetyl-CoA (R00235, EC 6.2.1.1). Catalysed by acetyl-CoA synthetase: FCF25_01555, FCF25_08280, acs (FCF25_11480), FCF25_12165, FCF25_13710, FCF25_14855.
  10-Formyltetrahydrofolate <=> 5,10-Methenyltetrahydrofolate. 5,10-Methenyltetrahydrofolate + H2O <=> 10-Formyltetrahydrofolate + H+ (R01655, EC 3.5.4.9). Catalysed by methylenetetrahydrofolate dehydrogenase (NADP+) / methenyltetrahydrofolate cyclohydrolase: FCF25_05520.
  5,10-Methenyltetrahydrofolate <=> 5,10-Methylenetetrahydrofolate. 5,10-Methylenetetrahydrofolate + NADP+ <=> 5,10-Methenyltetrahydrofolate + NADPH (R01220, EC 1.5.1.5). Catalysed by methylenetetrahydrofolate dehydrogenase (NADP+) / methenyltetrahydrofolate cyclohydrolase: FCF25_05520.
  (2R)-3-Sulfolactate <=> 3-Sulfopyruvate. (2R)-3-Sulfolactate + NAD+ <=> 3-Sulfopyruvate + NADH + H+ (R07136, EC 1.1.1.37). Catalysed by malate dehydrogenase: FCF25_06645.
  L-Aspartate <=> 4-Phospho-L-aspartate. ATP + L-Aspartate <=> ADP + 4-Phospho-L-aspartate (R00480, EC 2.7.2.4). Catalysed by aspartate kinase: FCF25_06725.

This pathway is Microbial metabolism in diverse environments - Haloprofundus sp. MHR1.
KEGG pathway halm01120
Class: Pathway map
